Glycine and Serine Metabolism in an organism or community that the file does not name
Subsystem of iRH830_sap_KO_aspta.smbl (St659/SodalisFBAEvolution), a genome-scale metabolic model of an organism or community that the file does not name. It holds 8 reactions.
The model file names no subsystems; reactions are grouped by the subsystem or pathway that their identifiers have in BiGG, VMH, KEGG or MetaCyc, so a group may be only a fragment of its pathway.

1. 4-hydroxy-L-threonine aldolase
   4-Hydroxy-L-threonine <=> Glycolaldehyde + Glycine  (cytosol)

2. Glycine hydroxymethyltransferase, reversible, EC 2.1.2.1
   L-Serine + 5,6,7,8-Tetrahydrofolate <=> Glycine + H2O + 5,10-Methylenetetrahydrofolate  (cytosol)
   Rhea http://identifiers.org/rhea/15484

3. Glycerate kinase, EC 2.7.1.165, 2.7.1.31
   ATP C10H12N5O13P3 + (R)-Glycerate => D-Glycerate 2-phosphate + ADP C10H12N5O10P2 + H+  (cytosol)
   Rhea http://identifiers.org/rhea/27380

4. Phosphoglycerate dehydrogenase, EC 1.1.1.95
   3-Phospho-D-glycerate + NAD+ => 3-Phosphohydroxypyruvate + H+ + NADH  (cytosol)
   Rhea http://identifiers.org/rhea/12644

5. Phosphoserine transaminase, EC 2.6.1.52
   3-Phosphohydroxypyruvate + L-Glutamate => 2-Oxoglutarate + O-Phospho-L-serine  (cytosol)
   Rhea http://identifiers.org/rhea/14330

6. Phosphoserine phosphatase (L-serine), EC 3.1.3.3
   H2O + O-Phospho-L-serine => Phosphate + L-Serine  (cytosol)
   Rhea http://identifiers.org/rhea/21208

7. L-serine deaminase, EC 4.3.1.15, 4.3.1.17, 4.3.1.19
   L-Serine => Ammonium + Pyruvate  (cytosol)
   Rhea http://identifiers.org/rhea/19171

8. Sarcosine oxidase, EC 1.5.3.1
   H2O + O2 + Sarcosine C3H7NO2 => Formaldehyde + Glycine + Hydrogen peroxide  (cytosol)
   Rhea http://identifiers.org/rhea/13314